Transport, periplasmatic in Escherichia coli MP020940 1 (part 1 of 6)
Subsystem of AGORA2 Escherichia coli MP020940 1, a genome-scale metabolic model of Escherichia coli MP020940 1, version 2.01. It holds 1161 reactions.

reaction | equation | compartment | EC | gene rule | PMID
1,5-Diaminopentane diffusion extracellular to periplasm | 1,5-Diaminopentane [extracellular space] <=> 1,5-Diaminopentane [periplasm] | several | - | - | -
Lysine/Cadaverine antiporter, periplasmatic | 1,5-Diaminopentane [cytosol] + H+ [periplasm] + L-lysine [periplasm] <=> 1,5-Diaminopentane [periplasm] + H+ [cytosol] + L-lysine [cytosol] | several | - | - | -
L-lysine reversible transport via proton symport, periplasmatic | H+ [periplasm] + L-lysine [periplasm] <=> H+ [cytosol] + L-lysine [cytosol] | several | - | - | -
L-lysine transport out via proton antiport (cytoplasm to extracellular), periplasmatic | H+ [periplasm] + L-lysine [cytosol] => H+ [cytosol] + L-lysine [periplasm] | several | - | - | -
L-lysine diffusion extracellular to periplasm | L-lysine [extracellular space] <=> L-lysine [periplasm] | several | - | - | -
1,5-Diaminopentane (cadaverine) export, periplasmatic | 1,5-Diaminopentane [cytosol] => 1,5-Diaminopentane [periplasm] | several | - | - | -
1-hydroxy S-ibuprofen-glucuronide diffusion extracellular to periplasm | 1-hydroxy S-ibuprofen-glucuronide [extracellular space] <=> 1-hydroxy S-ibuprofen-glucuronide [periplasm] | several | - | - | -
Glucuronate transport in via proton symport (in),1-hydroxy S-ibuprofen-glucuronide, periplasmatic | 1-hydroxy S-ibuprofen-glucuronide [periplasm] + H+ [periplasm] => 1-hydroxy S-ibuprofen-glucuronide [cytosol] + H+ [cytosol] | several | - | - | -
beta-glucuronidase reaction product export,1-hydroxy S-ibuprofen, periplasmatic | 1-hydroxy S-ibuprofen [cytosol] => 1-hydroxy S-ibuprofen [periplasm] | several | - | - | -
1-hydroxy S-ibuprofen diffusion extracellular to periplasm | 1-hydroxy S-ibuprofen [extracellular space] <=> 1-hydroxy S-ibuprofen [periplasm] | several | - | - | -
1-OH-midazolam-glucuronide diffusion extracellular to periplasm | 1-OH-midazolam-glucuronide [extracellular space] <=> 1-OH-midazolam-glucuronide [periplasm] | several | - | - | -
Glucuronate transport in via proton symport 1-OH-midazolam-glucuronide, periplasmatic | 1-OH-midazolam-glucuronide [periplasm] + H+ [periplasm] => 1-OH-midazolam-glucuronide [cytosol] + H+ [cytosol] | several | - | - | -
beta-glucuronidase reaction product export 1-OH-midazolam, periplasmatic | 1-OH-midazolam [cytosol] => 1-OH-midazolam [periplasm] | several | - | - | -
1-OH-midazolam diffusion extracellular to periplasm | 1-OH-midazolam [extracellular space] <=> 1-OH-midazolam [periplasm] | several | - | - | -
2-Dehydro-3-deoxy-D-gluconate diffusion extracellular to periplasm | 2-Dehydro-3-deoxy-D-gluconate [extracellular space] <=> 2-Dehydro-3-deoxy-D-gluconate [periplasm] | several | - | - | -
2-dehydro-3-deoxy-D-gluconate transport via proton symport, reversible, periplasmatic | 2-Dehydro-3-deoxy-D-gluconate [periplasm] + H+ [periplasm] <=> 2-Dehydro-3-deoxy-D-gluconate [cytosol] + H+ [cytosol] | several | - | - | -
2-Demethylmenaquinone 8 diffusion extracellular to periplasm | 2-Demethylmenaquinone 8 [extracellular space] <=> 2-Demethylmenaquinone 8 [periplasm] | several | - | - | -
2-Demethylmenaquinone 8 uptake via ABC transporter, periplasmatic | 2-Demethylmenaquinone 8 [periplasm] + ATP [cytosol] + H2O [cytosol] => 2-Demethylmenaquinone 8 [cytosol] + ADP [cytosol] + H+ [cytosol] + phosphate [cytosol] | several | - | - | -
2-hydroxy-atorvastatin-acyl-glucuronide diffusion extracellular to periplasm | 2-hydroxy-atorvastatin-acyl-glucuronide [extracellular space] <=> 2-hydroxy-atorvastatin-acyl-glucuronide [periplasm] | several | - | - | -
Glucuronate transport in via proton symport 2-hydroxy-atorvastatin-acyl-glucuronide, periplasmatic | 2-hydroxy-atorvastatin-acyl-glucuronide [periplasm] + H+ [periplasm] => 2-hydroxy-atorvastatin-acyl-glucuronide [cytosol] + H+ [cytosol] | several | - | - | -
beta-glucuronidase reaction product export 2-hydroxy-atorvastatin-acid / ortho-hydroxy-atorvastatin acid, periplasmatic | 2-hydroxy-atorvastatin-acid / ortho-hydroxy-atorvastatin acid [cytosol] => 2-hydroxy-atorvastatin-acid / ortho-hydroxy-atorvastatin acid [periplasm] | several | - | - | -
2-hydroxy-atorvastatin-acid / ortho-hydroxy-atorvastatin acid diffusion extracellular to periplasm | 2-hydroxy-atorvastatin-acid / ortho-hydroxy-atorvastatin acid [extracellular space] <=> 2-hydroxy-atorvastatin-acid / ortho-hydroxy-atorvastatin acid [periplasm] | several | - | - | -
2-hydroxy-atorvastatin-lactone-glucuronide diffusion extracellular to periplasm | 2-hydroxy-atorvastatin-lactone-glucuronide [extracellular space] <=> 2-hydroxy-atorvastatin-lactone-glucuronide [periplasm] | several | - | - | -
Glucuronate transport in via proton symport 2-hydroxy-atorvastatin-lactone-glucuronide, periplasmatic | 2-hydroxy-atorvastatin-lactone-glucuronide [periplasm] + H+ [periplasm] => 2-hydroxy-atorvastatin-lactone-glucuronide [cytosol] + H+ [cytosol] | several | - | - | -
beta-glucuronidase reaction product export 2-hydroxy-atorvastatin-lactone / ortho-hydroxy-atorvastatin lactone, periplasmatic | 2-hydroxy-atorvastatin-lactone / ortho-hydroxy-atorvastatin lactone [cytosol] => 2-hydroxy-atorvastatin-lactone / ortho-hydroxy-atorvastatin lactone [periplasm] | several | - | - | -
2-hydroxy-atorvastatin-lactone / ortho-hydroxy-atorvastatin lactone diffusion extracellular to periplasm | 2-hydroxy-atorvastatin-lactone / ortho-hydroxy-atorvastatin lactone [extracellular space] <=> 2-hydroxy-atorvastatin-lactone / ortho-hydroxy-atorvastatin lactone [periplasm] | several | - | - | -
2-hydroxy S-ibuprofen-glucuronide diffusion extracellular to periplasm | 2-hydroxy S-ibuprofen-glucuronide [extracellular space] <=> 2-hydroxy S-ibuprofen-glucuronide [periplasm] | several | - | - | -
Glucuronate transport in via proton symport (in),2-hydroxy S-ibuprofen-glucuronide, periplasmatic | 2-hydroxy S-ibuprofen-glucuronide [periplasm] + H+ [periplasm] => 2-hydroxy S-ibuprofen-glucuronide [cytosol] + H+ [cytosol] | several | - | - | -
beta-glucuronidase reaction product export,2-hydroxy-S-ibuprofen, periplasmatic | 2-hydroxy-S-ibuprofen [cytosol] => 2-hydroxy-S-ibuprofen [periplasm] | several | - | - | -
2-hydroxy-S-ibuprofen diffusion extracellular to periplasm | 2-hydroxy-S-ibuprofen [extracellular space] <=> 2-hydroxy-S-ibuprofen [periplasm] | several | - | - | -
2-Hydroxyphenylacetate diffusion extracellular to periplasm | 2-Hydroxyphenylacetate [extracellular space] <=> 2-Hydroxyphenylacetate [periplasm] | several | - | - | -
2-Hydroxyphenylacetate transport in via proton symport reversible, periplasmatic | 2-Hydroxyphenylacetate [periplasm] + H+ [periplasm] <=> 2-Hydroxyphenylacetate [cytosol] + H+ [cytosol] | several | - | - | -
2-Oxobutanoate diffusion extracellular to periplasm | 2-Oxobutanoate [extracellular space] <=> 2-Oxobutanoate [periplasm] | several | - | - | -
2-Oxobutanoate transport via proton symport, reversible, periplasmatic | 2-Oxobutanoate [periplasm] + H+ [periplasm] <=> 2-Oxobutanoate [cytosol] + H+ [cytosol] | several | - | - | -
2-Hydroxy Carbamazepine Glucuronide diffusion extracellular to periplasm | 2-Hydroxy Carbamazepine Glucuronide [extracellular space] <=> 2-Hydroxy Carbamazepine Glucuronide [periplasm] | several | - | - | -
Glucuronate transport in via proton symport 2-Hydroxy Carbamazepine Glucuronide, periplasmatic | 2-Hydroxy Carbamazepine Glucuronide [periplasm] + H+ [periplasm] => 2-Hydroxy Carbamazepine Glucuronide [cytosol] + H+ [cytosol] | several | - | - | -
beta-glucuronidase reaction product export 2-Hydroxycarbamazepine, periplasmatic | 2-Hydroxycarbamazepine [cytosol] => 2-Hydroxycarbamazepine [periplasm] | several | - | - | -
2-Hydroxycarbamazepine diffusion extracellular to periplasm | 2-Hydroxycarbamazepine [extracellular space] <=> 2-Hydroxycarbamazepine [periplasm] | several | - | - | -
2-Hydroxymetronidazole Glucuronide diffusion extracellular to periplasm | 2-Hydroxymetronidazole Glucuronide [extracellular space] <=> 2-Hydroxymetronidazole Glucuronide [periplasm] | several | - | - | -
Glucuronate transport in via proton symport 2-Hydroxymetronidazole Glucuronide, periplasmatic | 2-Hydroxymetronidazole Glucuronide [periplasm] + H+ [periplasm] => 2-Hydroxymetronidazole Glucuronide [cytosol] + H+ [cytosol] | several | - | - | -
beta-glucuronidase reaction product export 2-Hydroxymetronidazole, periplasmatic | 2-Hydroxymetronidazole [cytosol] => 2-Hydroxymetronidazole [periplasm] | several | - | - | -
2-Hydroxymetronidazole diffusion extracellular to periplasm | 2-Hydroxymetronidazole [extracellular space] <=> 2-Hydroxymetronidazole [periplasm] | several | - | - | -
(3,4-dihydroxyphenyl)acetate diffusion extracellular to periplasm | (3,4-dihydroxyphenyl)acetate [extracellular space] <=> (3,4-dihydroxyphenyl)acetate [periplasm] | several | - | - | -
(3,4-dihydroxyphenyl)acetate transport in via proton symport reversible, periplasmatic | (3,4-dihydroxyphenyl)acetate [periplasm] + H+ [periplasm] <=> (3,4-dihydroxyphenyl)acetate [cytosol] + H+ [cytosol] | several | - | - | -
L-dopa diffusion extracellular to periplasm | L-dopa [extracellular space] <=> L-dopa [periplasm] | several | - | - | -
L-Dopa/Dopamine antiport, periplasmatic | L-dopa [periplasm] + Dopamine [cytosol] <=> L-dopa [cytosol] + Dopamine [periplasm] | several | - | - | -
Dopamine diffusion extracellular to periplasm | Dopamine [extracellular space] <=> Dopamine [periplasm] | several | - | - | -
3-hydroxy S-ibuprofen-glucuronide diffusion extracellular to periplasm | 3-hydroxy S-ibuprofen-glucuronide [extracellular space] <=> 3-hydroxy S-ibuprofen-glucuronide [periplasm] | several | - | - | -
Glucuronate transport in via proton symport (in),3-hydroxy S-ibuprofen-glucuronide, periplasmatic | 3-hydroxy S-ibuprofen-glucuronide [periplasm] + H+ [periplasm] => 3-hydroxy S-ibuprofen-glucuronide [cytosol] + H+ [cytosol] | several | - | - | -
beta-glucuronidase reaction product export,3-hydroxy S-ibuprofen, periplasmatic | 3-hydroxy S-ibuprofen [cytosol] => 3-hydroxy S-ibuprofen [periplasm] | several | - | - | -
3-hydroxy S-ibuprofen diffusion extracellular to periplasm | 3-hydroxy S-ibuprofen [extracellular space] <=> 3-hydroxy S-ibuprofen [periplasm] | several | - | - | -
3-Hydroxyphenylacetate diffusion extracellular to periplasm | 3-Hydroxyphenylacetate [extracellular space] <=> 3-Hydroxyphenylacetate [periplasm] | several | - | - | -
3-Hydroxyphenylacetate transport in via proton symport reversible, periplasmatic | 3-Hydroxyphenylacetate [periplasm] + H+ [periplasm] <=> 3-Hydroxyphenylacetate [cytosol] + H+ [cytosol] | several | - | - | -
beta-glucuronidase reaction product export 3-methoxy-acetaminophen, periplasmatic | 3-methoxy-acetaminophen [cytosol] => 3-methoxy-acetaminophen [periplasm] | several | - | - | -
3-methoxy-acetaminophen diffusion extracellular to periplasm | 3-methoxy-acetaminophen [extracellular space] <=> 3-methoxy-acetaminophen [periplasm] | several | - | - | -
3-Hydroxy Carbamazepine Glucuronide diffusion extracellular to periplasm | 3-Hydroxy Carbamazepine Glucuronide [extracellular space] <=> 3-Hydroxy Carbamazepine Glucuronide [periplasm] | several | - | - | -
Glucuronate transport in via proton symport 3-Hydroxy Carbamazepine Glucuronide, periplasmatic | 3-Hydroxy Carbamazepine Glucuronide [periplasm] + H+ [periplasm] => 3-Hydroxy Carbamazepine Glucuronide [cytosol] + H+ [cytosol] | several | - | - | -
beta-glucuronidase reaction product export 3-Hydroxycarbamazepine, periplasmatic | 3-Hydroxycarbamazepine [cytosol] => 3-Hydroxycarbamazepine [periplasm] | several | - | - | -
3-Hydroxycarbamazepine diffusion extracellular to periplasm | 3-Hydroxycarbamazepine [extracellular space] <=> 3-Hydroxycarbamazepine [periplasm] | several | - | - | -
3-Hydroxydesloratadine Glucuronide diffusion extracellular to periplasm | 3-Hydroxydesloratadine Glucuronide [extracellular space] <=> 3-Hydroxydesloratadine Glucuronide [periplasm] | several | - | - | -
Glucuronate transport in via proton symport 3-Hydroxydesloratadine Glucuronide, periplasmatic | 3-Hydroxydesloratadine Glucuronide [periplasm] + H+ [periplasm] => 3-Hydroxydesloratadine Glucuronide [cytosol] + H+ [cytosol] | several | - | - | -
beta-glucuronidase reaction product export 3-Hydroxydesloratadine, periplasmatic | 3-Hydroxydesloratadine [cytosol] => 3-Hydroxydesloratadine [periplasm] | several | - | - | -
3-Hydroxydesloratadine diffusion extracellular to periplasm | 3-Hydroxydesloratadine [extracellular space] <=> 3-Hydroxydesloratadine [periplasm] | several | - | - | -
3-Hydroxy N-Desethylamiodarone Glucuronide (3-Hydroxy_MDEA_Glc) (M15) diffusion extracellular to periplasm | 3-Hydroxy N-Desethylamiodarone Glucuronide (3-Hydroxy_MDEA_Glc) (M15) [extracellular space] <=> 3-Hydroxy N-Desethylamiodarone Glucuronide (3-Hydroxy_MDEA_Glc) (M15) [periplasm] | several | - | - | -
Glucuronate transport in via proton symport 3-Hydroxy N-Desethylamiodarone Glucuronide (3-Hydroxy_MDEA_Glc) (M15), periplasmatic | 3-Hydroxy N-Desethylamiodarone Glucuronide (3-Hydroxy_MDEA_Glc) (M15) [periplasm] + H+ [periplasm] => 3-Hydroxy N-Desethylamiodarone Glucuronide (3-Hydroxy_MDEA_Glc) (M15) [cytosol] + H+ [cytosol] | several | - | - | -
beta-glucuronidase reaction product export 3-Hydroxy N-Desethylamiodarone (3-Hydroxy_MDEA) (M8), periplasmatic | 3-Hydroxy N-Desethylamiodarone (3-Hydroxy_MDEA) (M8) [cytosol] => 3-Hydroxy N-Desethylamiodarone (3-Hydroxy_MDEA) (M8) [periplasm] | several | - | - | -
3-Hydroxy N-Desethylamiodarone (3-Hydroxy_MDEA) (M8) diffusion extracellular to periplasm | 3-Hydroxy N-Desethylamiodarone (3-Hydroxy_MDEA) (M8) [extracellular space] <=> 3-Hydroxy N-Desethylamiodarone (3-Hydroxy_MDEA) (M8) [periplasm] | several | - | - | -
3-Hydroxymorphinan O-Glucuronide diffusion extracellular to periplasm | 3-Hydroxymorphinan O-Glucuronide [extracellular space] <=> 3-Hydroxymorphinan O-Glucuronide [periplasm] | several | - | - | -
Glucuronate transport in via proton symport 3-Hydroxymorphinan O-Glucuronide, periplasmatic | 3-Hydroxymorphinan O-Glucuronide [periplasm] + H+ [periplasm] => 3-Hydroxymorphinan O-Glucuronide [cytosol] + H+ [cytosol] | several | - | - | -
beta-glucuronidase reaction product export 3-Hydroxymorphinan, periplasmatic | 3-Hydroxymorphinan [cytosol] => 3-Hydroxymorphinan [periplasm] | several | - | - | -
3-Hydroxymorphinan diffusion extracellular to periplasm | 3-Hydroxymorphinan [extracellular space] <=> 3-Hydroxymorphinan [periplasm] | several | - | - | -
4-Aminobutanoate diffusion extracellular to periplasm | 4-Aminobutanoate [extracellular space] <=> 4-Aminobutanoate [periplasm] | several | - | - | -
4-aminobutyrate reversible transport in via proton symport, irreversible, periplasmatic | 4-Aminobutanoate [periplasm] + H+ [periplasm] => 4-Aminobutanoate [cytosol] + H+ [cytosol] | several | - | - | -
4-aminobutyrate/glutamate antiport, periplasmatic | 4-Aminobutanoate [cytosol] + L-glutamate [periplasm] <=> 4-Aminobutanoate [periplasm] + L-glutamate [cytosol] | several | - | - | -
4-Aminobenzoate diffusion extracellular to periplasm | 4-Aminobenzoate [extracellular space] <=> 4-Aminobenzoate [periplasm] | several | - | - | -
4-aminobenzoic acid transport via proton symport, periplasmatic | 4-Aminobenzoate [periplasm] + H+ [periplasm] => 4-Aminobenzoate [cytosol] + H+ [cytosol] | several | - | - | -
4-Dehydroxytempol 1-O-Glucuronide diffusion extracellular to periplasm | 4-Dehydroxytempol 1-O-Glucuronide [extracellular space] <=> 4-Dehydroxytempol 1-O-Glucuronide [periplasm] | several | - | - | -
Glucuronate transport in via proton symport 4-Dehydroxytempol 1-O-Glucuronide, periplasmatic | 4-Dehydroxytempol 1-O-Glucuronide [periplasm] + H+ [periplasm] => 4-Dehydroxytempol 1-O-Glucuronide [cytosol] + H+ [cytosol] | several | - | - | -
beta-glucuronidase reaction product export 4-Dehydroxytempol, periplasmatic | 4-Dehydroxytempol [cytosol] => 4-Dehydroxytempol [periplasm] | several | - | - | -
4-Dehydroxytempol diffusion extracellular to periplasm | 4-Dehydroxytempol [extracellular space] <=> 4-Dehydroxytempol [periplasm] | several | - | - | -
4-OH-midazolam-glucuronide diffusion extracellular to periplasm | 4-OH-midazolam-glucuronide [extracellular space] <=> 4-OH-midazolam-glucuronide [periplasm] | several | - | - | -
Glucuronate transport in via proton symport 4-OH-midazolam-glucuronide, periplasmatic | 4-OH-midazolam-glucuronide [periplasm] + H+ [periplasm] => 4-OH-midazolam-glucuronide [cytosol] + H+ [cytosol] | several | - | - | -
(4-hydroxyphenyl)acetaldehyde diffusion extracellular to periplasm | (4-hydroxyphenyl)acetaldehyde [extracellular space] <=> (4-hydroxyphenyl)acetaldehyde [periplasm] | several | - | - | -
(4-hydroxyphenyl)acetaldehyde transport in via proton symport reversible, periplasmatic | (4-hydroxyphenyl)acetaldehyde [periplasm] + H+ [periplasm] <=> (4-hydroxyphenyl)acetaldehyde [cytosol] + H+ [cytosol] | several | - | - | -
beta-glucuronidase reaction product export 4-OH-midazolam, periplasmatic | 4-OH-midazolam [cytosol] => 4-OH-midazolam [periplasm] | several | - | - | -
4-OH-midazolam diffusion extracellular to periplasm | 4-OH-midazolam [extracellular space] <=> 4-OH-midazolam [periplasm] | several | - | - | -
4-Hydroxydiclofenac Glucuronide diffusion extracellular to periplasm | 4-Hydroxydiclofenac Glucuronide [extracellular space] <=> 4-Hydroxydiclofenac Glucuronide [periplasm] | several | - | - | -
Glucuronate transport in via proton symport 4-Hydroxydiclofenac Glucuronide, periplasmatic | 4-Hydroxydiclofenac Glucuronide [periplasm] + H+ [periplasm] => 4-Hydroxydiclofenac Glucuronide [cytosol] + H+ [cytosol] | several | - | - | -
beta-glucuronidase reaction product export 4-Hydroxydiclofenac, periplasmatic | 4-Hydroxydiclofenac [cytosol] => 4-Hydroxydiclofenac [periplasm] | several | - | - | -
4-Hydroxydiclofenac diffusion extracellular to periplasm | 4-Hydroxydiclofenac [extracellular space] <=> 4-Hydroxydiclofenac [periplasm] | several | - | - | -
4-Hydroxybenzyl Ketoprofen Glucuronide diffusion extracellular to periplasm | 4-Hydroxybenzyl Ketoprofen Glucuronide [extracellular space] <=> 4-Hydroxybenzyl Ketoprofen Glucuronide [periplasm] | several | - | - | -
Glucuronate transport in via proton symport 4-Hydroxybenzyl Ketoprofen Glucuronide, periplasmatic | 4-Hydroxybenzyl Ketoprofen Glucuronide [periplasm] + H+ [periplasm] => 4-Hydroxybenzyl Ketoprofen Glucuronide [cytosol] + H+ [cytosol] | several | - | - | -
beta-glucuronidase reaction product export 4-Hydroxybenzyl Ketoprofen, periplasmatic | 4-Hydroxybenzyl Ketoprofen [cytosol] => 4-Hydroxybenzyl Ketoprofen [periplasm] | several | - | - | -
4-Hydroxybenzyl Ketoprofen diffusion extracellular to periplasm | 4-Hydroxybenzyl Ketoprofen [extracellular space] <=> 4-Hydroxybenzyl Ketoprofen [periplasm] | several | - | - | -
4-Hydroxy Levamisole Glucuronide diffusion extracellular to periplasm | 4-Hydroxy Levamisole Glucuronide [extracellular space] <=> 4-Hydroxy Levamisole Glucuronide [periplasm] | several | - | - | -
Glucuronate transport in via proton symport 4-Hydroxy Levamisole Glucuronide, periplasmatic | 4-Hydroxy Levamisole Glucuronide [periplasm] + H+ [periplasm] => 4-Hydroxy Levamisole Glucuronide [cytosol] + H+ [cytosol] | several | - | - | -
beta-glucuronidase reaction product export 4-Hydroxy Levamisole (M1), periplasmatic | 4-Hydroxy Levamisole (M1) [cytosol] => 4-Hydroxy Levamisole (M1) [periplasm] | several | - | - | -
4-Hydroxy Levamisole (M1) diffusion extracellular to periplasm | 4-Hydroxy Levamisole (M1) [extracellular space] <=> 4-Hydroxy Levamisole (M1) [periplasm] | several | - | - | -
4-Hydroxymethamphetamine Glucuronide diffusion extracellular to periplasm | 4-Hydroxymethamphetamine Glucuronide [extracellular space] <=> 4-Hydroxymethamphetamine Glucuronide [periplasm] | several | - | - | -
Glucuronate transport in via proton symport 4-Hydroxymethamphetamine Glucuronide, periplasmatic | 4-Hydroxymethamphetamine Glucuronide [periplasm] + H+ [periplasm] => 4-Hydroxymethamphetamine Glucuronide [cytosol] + H+ [cytosol] | several | - | - | -
beta-glucuronidase reaction product export 4-Hydroxymethamphetamine, periplasmatic | 4-Hydroxymethamphetamine [cytosol] => 4-Hydroxymethamphetamine [periplasm] | several | - | - | -
4-Hydroxymethamphetamine diffusion extracellular to periplasm | 4-Hydroxymethamphetamine [extracellular space] <=> 4-Hydroxymethamphetamine [periplasm] | several | - | - | -
4-Hydroxypropranolol Glucuronide diffusion extracellular to periplasm | 4-Hydroxypropranolol Glucuronide [extracellular space] <=> 4-Hydroxypropranolol Glucuronide [periplasm] | several | - | - | -
Glucuronate transport in via proton symport 4-Hydroxypropranolol Glucuronide, periplasmatic | 4-Hydroxypropranolol Glucuronide [periplasm] + H+ [periplasm] => 4-Hydroxypropranolol Glucuronide [cytosol] + H+ [cytosol] | several | - | - | -
beta-glucuronidase reaction product export 4-Hydroxypropanolol, periplasmatic | 4-Hydroxypropanolol [cytosol] => 4-Hydroxypropanolol [periplasm] | several | - | - | -
4-Hydroxypropanolol diffusion extracellular to periplasm | 4-Hydroxypropanolol [extracellular space] <=> 4-Hydroxypropanolol [periplasm] | several | - | - | -
4-Hydroxy Triazolam Glucuronide diffusion extracellular to periplasm | 4-Hydroxy Triazolam Glucuronide [extracellular space] <=> 4-Hydroxy Triazolam Glucuronide [periplasm] | several | - | - | -
Glucuronate transport in via proton symport 4-Hydroxy Triazolam Glucuronide, periplasmatic | 4-Hydroxy Triazolam Glucuronide [periplasm] + H+ [periplasm] => 4-Hydroxy Triazolam Glucuronide [cytosol] + H+ [cytosol] | several | - | - | -
beta-glucuronidase reaction product export 4-Hydroxytriazolam, periplasmatic | 4-Hydroxytriazolam [cytosol] => 4-Hydroxytriazolam [periplasm] | several | - | - | -
4-Hydroxytriazolam diffusion extracellular to periplasm | 4-Hydroxytriazolam [extracellular space] <=> 4-Hydroxytriazolam [periplasm] | several | - | - | -
4-Hydroxyvoriconazole Glucuronide diffusion extracellular to periplasm | 4-Hydroxyvoriconazole Glucuronide [extracellular space] <=> 4-Hydroxyvoriconazole Glucuronide [periplasm] | several | - | - | -
Glucuronate transport in via proton symport 4-Hydroxyvoriconazole Glucuronide, periplasmatic | 4-Hydroxyvoriconazole Glucuronide [periplasm] + H+ [periplasm] => 4-Hydroxyvoriconazole Glucuronide [cytosol] + H+ [cytosol] | several | - | - | -
beta-glucuronidase reaction product export 4-Hydroxyvoriconazole, periplasmatic | 4-Hydroxyvoriconazole [cytosol] => 4-Hydroxyvoriconazole [periplasm] | several | - | - | -
4-Hydroxyvoriconazole diffusion extracellular to periplasm | 4-Hydroxyvoriconazole [extracellular space] <=> 4-Hydroxyvoriconazole [periplasm] | several | - | - | -
5-aminosalicylic acid (Mesalamine) diffusion extracellular to periplasm | 5-Aminosalicylic Acid (Mesalamine) [extracellular space] <=> 5-Aminosalicylic Acid (Mesalamine) [periplasm] | several | - | - | -
5-aminosalicylic acid permease, periplasmatic | 5-Aminosalicylic Acid (Mesalamine) [periplasm] <=> 5-Aminosalicylic Acid (Mesalamine) [cytosol] | several | - | - | -
5-Fluorouracil diffusion extracellular to periplasm | 5-Fluorouracil [extracellular space] <=> 5-Fluorouracil [periplasm] | several | - | - | -
5-Fluorouracil transport via Faciliated Diffusion, periplasmatic | 5-Fluorouracil [periplasm] <=> 5-Fluorouracil [cytosol] | several | - | - | -
5-Methyltetrahydrofolate diffusion extracellular to periplasm | 5-Methyltetrahydrofolate [extracellular space] <=> 5-Methyltetrahydrofolate [periplasm] | several | - | - | -
5-hydroxy-fluvastatin-glucuronide diffusion extracellular to periplasm | 5-hydroxy-fluvastatin-glucuronide [extracellular space] <=> 5-hydroxy-fluvastatin-glucuronide [periplasm] | several | - | - | -
Glucuronate transport in via proton symport 5-hydroxy-fluvastatin-glucuronide, periplasmatic | 5-hydroxy-fluvastatin-glucuronide [periplasm] + H+ [periplasm] => 5-hydroxy-fluvastatin-glucuronide [cytosol] + H+ [cytosol] | several | - | - | -
beta-glucuronidase reaction product export 5-hydroxy-fluvastatin, periplasmatic | 5-hydroxy-fluvastatin [cytosol] => 5-hydroxy-fluvastatin [periplasm] | several | - | - | -
5-hydroxy-fluvastatin diffusion extracellular to periplasm | 5-hydroxy-fluvastatin [extracellular space] <=> 5-hydroxy-fluvastatin [periplasm] | several | - | - | -
5-Hydroxy-Sulfapyridine-O-Glucuronide diffusion extracellular to periplasm | 5-Hydroxy-Sulfapyridine-O-Glucuronide [extracellular space] <=> 5-Hydroxy-Sulfapyridine-O-Glucuronide [periplasm] | several | - | - | -
Glucuronate transport in via proton symport 5-Hydroxy-Sulfapyridine-O-Glucuronide, periplasmatic | 5-Hydroxy-Sulfapyridine-O-Glucuronide [periplasm] + H+ [periplasm] => 5-Hydroxy-Sulfapyridine-O-Glucuronide [cytosol] + H+ [cytosol] | several | - | - | -
beta-glucuronidase reaction product export 5-Hydroxy-Sulfapyridine, periplasmatic | 5-Hydroxy-Sulfapyridine [cytosol] => 5-Hydroxy-Sulfapyridine [periplasm] | several | - | - | -
5-Hydroxy-Sulfapyridine diffusion extracellular to periplasm | 5-Hydroxy-Sulfapyridine [extracellular space] <=> 5-Hydroxy-Sulfapyridine [periplasm] | several | - | - | -
6-beta-OH-gliclazide-glucuronide diffusion extracellular to periplasm | 6-beta-OH-gliclazide-glucuronide [extracellular space] <=> 6-beta-OH-gliclazide-glucuronide [periplasm] | several | - | - | -
Glucuronate transport in via proton symport 6-beta-OH-gliclazide-glucuronide, periplasmatic | 6-beta-OH-gliclazide-glucuronide [periplasm] + H+ [periplasm] => 6-beta-OH-gliclazide-glucuronide [cytosol] + H+ [cytosol] | several | - | - | -
beta-glucuronidase reaction product export 6-beta-OH-gliclazide, periplasmatic | 6-beta-OH-gliclazide [cytosol] => 6-beta-OH-gliclazide [periplasm] | several | - | - | -
6-beta-OH-gliclazide diffusion extracellular to periplasm | 6-beta-OH-gliclazide [extracellular space] <=> 6-beta-OH-gliclazide [periplasm] | several | - | - | -
6-hydroxy-fluvastatin-glucuronide diffusion extracellular to periplasm | 6-hydroxy-fluvastatin-glucuronide [extracellular space] <=> 6-hydroxy-fluvastatin-glucuronide [periplasm] | several | - | - | -
Glucuronate transport in via proton symport 6-hydroxy-fluvastatin-glucuronide, periplasmatic | 6-hydroxy-fluvastatin-glucuronide [periplasm] + H+ [periplasm] => 6-hydroxy-fluvastatin-glucuronide [cytosol] + H+ [cytosol] | several | - | - | -
beta-glucuronidase reaction product export 6-hydroxy-fluvastatin, periplasmatic | 6-hydroxy-fluvastatin [cytosol] => 6-hydroxy-fluvastatin [periplasm] | several | - | - | -
6-hydroxy-fluvastatin diffusion extracellular to periplasm | 6-hydroxy-fluvastatin [extracellular space] <=> 6-hydroxy-fluvastatin [periplasm] | several | - | - | -
7-Aminoclonazepam diffusion extracellular to periplasm | 7-Aminoclonazepam [extracellular space] <=> 7-Aminoclonazepam [periplasm] | several | - | - | -
7-beta-OH-gliclazide-glucuronide diffusion extracellular to periplasm | 7-beta-OH-gliclazide-glucuronide [extracellular space] <=> 7-beta-OH-gliclazide-glucuronide [periplasm] | several | - | - | -
Glucuronate transport in via proton symport (in),7-beta-OH-gliclazide-glucuronide, periplasmatic | 7-beta-OH-gliclazide-glucuronide [periplasm] + H+ [periplasm] => 7-beta-OH-gliclazide-glucuronide [cytosol] + H+ [cytosol] | several | - | - | -
beta-glucuronidase reaction product export,7-beta-OH-gliclazide, periplasmatic | 7-beta-OH-gliclazide [cytosol] => 7-beta-OH-gliclazide [periplasm] | several | - | - | -
7-beta-OH-gliclazide diffusion extracellular to periplasm | 7-beta-OH-gliclazide [extracellular space] <=> 7-beta-OH-gliclazide [periplasm] | several | - | - | -
7-Dehydrochenodeoxycholate diffusion extracellular to periplasm | 7-Dehydrochenodeoxycholate [extracellular space] <=> 7-Dehydrochenodeoxycholate [periplasm] | several | - | - | -
3alpha,12alpha-Dihydroxy-7-oxo-5beta-cholanate diffusion extracellular to periplasm | 3alpha,12alpha-Dihydroxy-7-oxo-5beta-cholanate [extracellular space] <=> 3alpha,12alpha-Dihydroxy-7-oxo-5beta-cholanate [periplasm] | several | - | - | -
Bile acid transport, 7-Dehydrocholate, periplasmatic | 3alpha,12alpha-Dihydroxy-7-oxo-5beta-cholanate [periplasm] + H+ [periplasm] <=> 3alpha,12alpha-Dihydroxy-7-oxo-5beta-cholanate [cytosol] + H+ [cytosol] | several | - | - | -
7-hydroxy-Efavirenz Glucuronide diffusion extracellular to periplasm | 7-hydroxy-Efavirenz Glucuronide [extracellular space] <=> 7-hydroxy-Efavirenz Glucuronide [periplasm] | several | - | - | -
Glucuronate transport in via proton symport 7-hydroxy-Efavirenz Glucuronide, periplasmatic | 7-hydroxy-Efavirenz Glucuronide [periplasm] + H+ [periplasm] => 7-hydroxy-Efavirenz Glucuronide [cytosol] + H+ [cytosol] | several | - | - | -
beta-glucuronidase reaction product export 7-hydroxy-Efavirenz, periplasmatic | 7-hydroxy-Efavirenz [cytosol] => 7-hydroxy-Efavirenz [periplasm] | several | - | - | -
7-hydroxy-Efavirenz diffusion extracellular to periplasm | 7-hydroxy-Efavirenz [extracellular space] <=> 7-hydroxy-Efavirenz [periplasm] | several | - | - | -
8,14-Dihydroxyefavirenz Glucuronide diffusion extracellular to periplasm | 8,14-Dihydroxyefavirenz Glucuronide [extracellular space] <=> 8,14-Dihydroxyefavirenz Glucuronide [periplasm] | several | - | - | -
Glucuronate transport in via proton symport 8 14-Dihydroxyefavirenz Glucuronide, periplasmatic | 8,14-Dihydroxyefavirenz Glucuronide [periplasm] + H+ [periplasm] => 8,14-Dihydroxyefavirenz Glucuronide [cytosol] + H+ [cytosol] | several | - | - | -
beta-glucuronidase reaction product export 8 14-Dihydroxyefavirenz, periplasmatic | 8,14-Dihydroxyefavirenz [cytosol] => 8,14-Dihydroxyefavirenz [periplasm] | several | - | - | -
8,14-Dihydroxyefavirenz diffusion extracellular to periplasm | 8,14-Dihydroxyefavirenz [extracellular space] <=> 8,14-Dihydroxyefavirenz [periplasm] | several | - | - | -
8-hydroxy-Efavirenz Glucuronide diffusion extracellular to periplasm | 8-hydroxy-Efavirenz Glucuronide [extracellular space] <=> 8-hydroxy-Efavirenz Glucuronide [periplasm] | several | - | - | -
Glucuronate transport in via proton symport 8-hydroxy-Efavirenz Glucuronide, periplasmatic | 8-hydroxy-Efavirenz Glucuronide [periplasm] + H+ [periplasm] => 8-hydroxy-Efavirenz Glucuronide [cytosol] + H+ [cytosol] | several | - | - | -
beta-glucuronidase reaction product export 8-hydroxy-Efavirenz, periplasmatic | 8-hydroxy-Efavirenz [cytosol] => 8-hydroxy-Efavirenz [periplasm] | several | - | - | -
8-hydroxy-Efavirenz diffusion extracellular to periplasm | 8-hydroxy-Efavirenz [extracellular space] <=> 8-hydroxy-Efavirenz [periplasm] | several | - | - | -
N-Acetyl-5-Aminosalicylic Acid permease, periplasmatic | N-Acetyl-5-Aminosalicylic Acid [cytosol] <=> N-Acetyl-5-Aminosalicylic Acid [periplasm] | several | - | - | -
N-Acetyl-5-Aminosalicylic Acid diffusion extracellular to periplasm | N-Acetyl-5-Aminosalicylic Acid [extracellular space] <=> N-Acetyl-5-Aminosalicylic Acid [periplasm] | several | - | - | -
acetaldehyde diffusion extracellular to periplasm | Acetaldehyde [extracellular space] <=> Acetaldehyde [periplasm] | several | - | - | -
Acetaldehyde Reversible Transport, periplasmatic | Acetaldehyde [periplasm] <=> Acetaldehyde [cytosol] | several | - | - | -
N-acetyl-D-glucosamine diffusion extracellular to periplasm | N-acetyl-D-glucosamine [extracellular space] <=> N-acetyl-D-glucosamine [periplasm] | several | - | - | -
N-Acetyl-D-glucosamine transport via PEP:Pyr PTS, periplasmatic | N-acetyl-D-glucosamine [periplasm] + Phosphoenolpyruvate [cytosol] => N-acetyl-D-glucosamine 6-phosphate(2-) [cytosol] + Pyruvate [cytosol] | several | - | - | -
N-Acetylisoniazid permease, periplasmatic | N-Acetylisoniazid [cytosol] <=> N-Acetylisoniazid [periplasm] | several | - | - | -
N-Acetylisoniazid diffusion extracellular to periplasm | N-Acetylisoniazid [extracellular space] <=> N-Acetylisoniazid [periplasm] | several | - | - | -
Acetaminophen glucuronide diffusion extracellular to periplasm | Acetaminophen glucuronide [extracellular space] <=> Acetaminophen glucuronide [periplasm] | several | - | - | -
Glucuronate transport in via proton symport Acetaminophen glucuronide, periplasmatic | Acetaminophen glucuronide [periplasm] + H+ [periplasm] => Acetaminophen glucuronide [cytosol] + H+ [cytosol] | several | - | - | -
Acetaminophen Glucuronide diffusion extracellular to periplasm | Acetaminophen Glucuronide [extracellular space] <=> Acetaminophen Glucuronide [periplasm] | several | - | - | -
Glucuronate transport in via proton symport Acetaminophen Glucuronide, periplasmatic | Acetaminophen Glucuronide [periplasm] + H+ [periplasm] => Acetaminophen Glucuronide [cytosol] + H+ [cytosol] | several | - | - | -
beta-glucuronidase reaction product export Acetaminophen, periplasmatic | acetaminophen/ paracetamol [cytosol] => acetaminophen/ paracetamol [periplasm] | several | - | - | -
acetaminophen/ paracetamol diffusion extracellular to periplasm | acetaminophen/ paracetamol [extracellular space] <=> acetaminophen/ paracetamol [periplasm] | several | - | - | -
Acetyl 4-Aminobenzoylglycine Glucuronide diffusion extracellular to periplasm | Acetyl 4-Aminobenzoylglycine Glucuronide [extracellular space] <=> Acetyl 4-Aminobenzoylglycine Glucuronide [periplasm] | several | - | - | -
Glucuronate transport in via proton symport Acetyl 4-Aminobenzoylglycine Glucuronide, periplasmatic | Acetyl 4-Aminobenzoylglycine Glucuronide [periplasm] + H+ [periplasm] => Acetyl 4-Aminobenzoylglycine Glucuronide [cytosol] + H+ [cytosol] | several | - | - | -
beta-glucuronidase reaction product export Acetyl 4-Aminobenzoylglycine, periplasmatic | Acetyl 4-Aminobenzoylglycine [cytosol] => Acetyl 4-Aminobenzoylglycine [periplasm] | several | - | - | -
Acetyl 4-Aminobenzoylglycine diffusion extracellular to periplasm | Acetyl 4-Aminobenzoylglycine [extracellular space] <=> Acetyl 4-Aminobenzoylglycine [periplasm] | several | - | - | -
acetate diffusion extracellular to periplasm | Acetate [extracellular space] <=> Acetate [periplasm] | several | - | - | -
acetate transporter, periplasmatic | Acetate [periplasm] <=> Acetate [cytosol] | several | - | - | -
Adenosine diffusion extracellular to periplasm | Adenosine [extracellular space] <=> Adenosine [periplasm] | several | - | - | -
Adenosine Transport Cnt3, periplasmatic | Adenosine [periplasm] + H+ [periplasm] <=> Adenosine [cytosol] + H+ [cytosol] | several | - | - | -
Adenosylcobalamin diffusion extracellular to periplasm | Adenosylcobalamin [extracellular space] <=> Adenosylcobalamin [periplasm] | several | - | - | -
Adenosylcobalamin transport via ABC system, periplasmatic | Adenosylcobalamin [periplasm] + ATP [cytosol] + H2O [cytosol] => Adenosylcobalamin [cytosol] + ADP [cytosol] + H+ [cytosol] + phosphate [cytosol] | several | - | - | -